EMBL GEMs Arthrobacter crystallopoietes BAB 32: Phosphate and sulfur
Organism: Arthrobacter crystallopoietes BAB 32
8 reactions and 1 gene.
The model file names no subsystems; reactions are grouped by the subsystem or pathway that their identifiers have in BiGG, VMH, KEGG or MetaCyc, so a group may be only a fragment of its pathway.

reaction | equation | compartment | EC | gene rule | PMID
FMN dependent monooxygenase  ethanesulfonate | O2 + Ethanesulfonate + Flavin mononucleotide reduced -> Acetaldehyde + FMN + H+ + H2O + Sulfite | cytosol | - | WP_005266175.1 | -
Sulfite reductase  NADPH2 | 4 H+ + 3 NADPH + Sulfite -> 3 H2O + Hydrogen sulfide + 3 NADP+ | cytosol | 1.8.1.2 | - | -
FmnRD dependent monooxygenase  methanesulfonate | Methanesulfonate + O2 + Flavin mononucleotide reduced -> Formaldehyde + FMN + H+ + H2O + Sulfite | cytosol | - | WP_005266175.1 | -
FMN dependent monooxygenase  butanesulfonate | O2 + Butanesulfonate + Flavin mononucleotide reduced -> Butanal + FMN + H+ + H2O + Sulfite | cytosol | - | WP_005266175.1 | -
FMN dependent monooxygenase  hexanesulfonate | O2 + Flavin mononucleotide reduced + Hexanesulfonate -> FMN + H+ + H2O + Sulfite + Hexanal | cytosol | - | WP_005266175.1 | -
FMN dependent monooxygenase  taurine | O2 + Taurine + Flavin mononucleotide reduced -> FMN + H+ + H2O + Sulfite + Aminoacetaldehyde | cytosol | - | WP_005266175.1 | -
FMN dependent monooxygenase  sulfoacetate | O2 + Flavin mononucleotide reduced + Sulfoacetate -> FMN + Glyoxylate + H+ + H2O + Sulfite | cytosol | - | WP_005266175.1 | -
FMN dependent monooxygenase  isethionate | O2 + Flavin mononucleotide reduced + Isethionate -> FMN + Glycolaldehyde + H+ + H2O + Sulfite | cytosol | - | WP_005266175.1 | -